A KEGG organism pathway
Organism: Bradyrhizobium sp. RDM4 (Prokaryotes > Bacteria > Alphaproteobacteria > Bradyrhizobium)
Derived from the reference map by orthology, which does not show that the pathway is active here.
Only part of this genome's gene assignments is listed here.

## Reactions
* gamma-L-Glutamyl-L-cysteine => Glutathione. ATP + gamma-L-Glutamyl-L-cysteine + Glycine <=> ADP + Orthophosphate + Glutathione (R00497, EC 6.3.2.3). Catalysed by glutathione synthase: gshB (ACKN7S_08975).
* NADPH + Glutathione disulfide => NADP+ + Glutathione. 2 Glutathione + NADP+ <=> Glutathione disulfide + NADPH + H+ (R00115, EC 1.8.1.7). Catalysed by glutathione reductase (NADPH): gor (ACKN7S_32555).
* NADP+ => NADPH. 6-Phospho-D-gluconate + NADP+ <=> D-Ribulose 5-phosphate + CO2 + NADPH + H+ (R01528, EC 1.1.1.44). Catalysed by 6-phosphogluconate dehydrogenase: gnd (ACKN7S_16400).

Name of this pathway: Glutathione metabolism - Bradyrhizobium sp. RDM4
KEGG pathway brar00480
Class: Metabolism > Metabolism of other amino acids
